iJN1463_irrev (pnnl/ChatGEM): Cell Envelope Biosynthesis, Lipid A Biosynthesis
Organism: Pseudomonas putida KT2440
15 reactions and 14 genes.
The model file names no subsystems; reactions are grouped by the subsystem or pathway that their identifiers have in BiGG, VMH, KEGG or MetaCyc, so a group may be only a fragment of its pathway.

1. UDP 3 O acetylglucosamine deacetylase  hydroxydecanoil (UHGADA2_1)
   H2O + UDP 3 O 3 hydroxydecanoyl N acetylglucosamine => Acetate + UDP 3 O 3 hydroxydecanoyl D glucosamine  (cytosol)
   Genes: lpxC [PP_1343]

2. UDP 3 O  3 hydroxymyristoyl glucosamine acyltransferase (U23GAAT2_1)
   (R)-3-Hydroxydodecanoyl-[acyl-carrier protein] + UDP 3 O 3 hydroxydecanoyl D glucosamine => Acyl carrier protein + H+ + UDP 2 3 3 hydroxydode decanoyl glucosamine  (cytosol)
   Genes: lpxD [PP_1601]

3. UDP N acetylglucosamine acyltransferase  hydroxydecanoyl (rev) (UAGAAT2_1_REV)
   Acyl carrier protein + UDP 3 O 3 hydroxydecanoyl N acetylglucosamine => (R)-3-Hydroxydecanoyl-[acyl-carrier protein] + UDP-N-acetyl-D-glucosamine  (cytosol)
   Genes: acpP [PP_1915] and lpxA [PP_1603]

4. Lipid A disaccaride synthase (LPADSS2_1)
   2 3 3 hydroxydode decanoyl beta D glucosaminyl 1 phosphate + UDP 2 3 3 hydroxydode decanoyl glucosamine => H+ + Lipid A Disaccharide dode and decanoyl + UDP  (cytosol)
   Genes: lpxB [PP_1604]

5. Tetraacyldisaccharide 4 kinase (TDSK2)
   ATP + Lipid A Disaccharide dode and decanoyl => ADP + H+ + Lipid IV A pseudomonas 2 3 2 3 Bis beta hydroxydeca dodecayl D glucosaminyl 1 6 beta D glucosamine 1 4 bisphosphate  (cytosol)
   Genes: lpxK [PP_1900]

6. Endotoxin Synthesis  lauroyl transferase kdo independent (EDTXS5_kt)
   Dodecanoyl-ACP (n-C12:0ACP) + Lipid IV A pseudomonas 2 3 2 3 Bis beta hydroxydeca dodecayl D glucosaminyl 1 6 beta D glucosamine 1 4 bisphosphate => Acyl carrier protein + Lipid IV A with laurate  (cytosol)
   Genes: PP_0063 or htrB [PP_1735]

7. Endotoxin Synthesis  myristoyl transferase  2  kdo independent (EDTXS6_kt)
   Dodecanoyl-ACP (n-C12:0ACP) + Lipid IV A with laurate => Acyl carrier protein + Lipid A without kdo  (cytosol)
   Genes: PP_0063 or htrB [PP_1735]

8. 3 deoxy D manno octulosonic acid transferase (MOAT_kt)
   CMP-3-deoxy-D-manno-octulosonate + Lipid IV A pseudomonas 2 3 2 3 Bis beta hydroxydeca dodecayl D glucosaminyl 1 6 beta D glucosamine 1 4 bisphosphate => CMP + H+ + KDO lipid IV A pseudomonas  (cytosol)
   Genes: waaA [PP_4928]

9. 3 deoxy D manno octulosonic acid transferase (MOAT2_kt)
   CMP-3-deoxy-D-manno-octulosonate + KDO lipid IV A pseudomonas => CMP + H+ + KDO 2 lipid IV A pseudomonas  (cytosol)
   Genes: waaA [PP_4928]

10. Endotoxin Synthesis  lauroyl transferase (EDTXS1_kt)
   Dodecanoyl-ACP (n-C12:0ACP) + KDO 2 lipid IV A pseudomonas => Acyl carrier protein + KDO 2 lipid IV A kt with laurate  (cytosol)
   Genes: htrB [PP_1735] or PP_0063

11. Endotoxin Synthesis  myristoyl transferase (EDTXS2_kt)
   Dodecanoyl-ACP (n-C12:0ACP) + KDO 2 lipid IV A kt with laurate => Acyl carrier protein + KDO 2 lipid A  (cytosol)
   Genes: PP_0063 or htrB [PP_1735]

12. Kdo 2  hexa acyl lipid A hydroxylase (LIPAH)
   2 2-Oxoglutarate + KDO 2 lipid A + 2 O2 => 2 CO2 + KDO 2 lipid A hydroxilated + 2 Succinate  (cytosol)
   Genes: lpxOA [PP_2423] or PP_4570

13. Heptosyltransferase I  LPS core synthesis (HEPT1_kt)
   ADP-L-glycero-D-manno-heptose + KDO 2 lipid A hydroxilated => ADP + H+ + Heptosyl kdo2 lipidA from pseudomonas  (cytosol)
   Genes: waaC [PP_0342]

14. Heptosyltransferase II  LPS core synthesis (HEPT2_kt)
   ADP-L-glycero-D-manno-heptose + Heptosyl kdo2 lipidA from pseudomonas => ADP + H+ + Heptosyl heptosyl kdo2 lipidA from pseudomonas  (cytosol)
   Genes: waaF [PP_0341]

15. UDP sugar hydrolase pseudomonas specific (USHD1)
   H2O + UDP 2 3 3 hydroxydode decanoyl glucosamine => 2 H+ + 2 3 3 hydroxydode decanoyl beta D glucosaminyl 1 phosphate + UMP  (cytosol)
   Genes: lpxH [PP_2902]

Genes: htrB, PP_0063, waaC, waaF, lpxOA, PP_4570, lpxB, waaA, lpxK, lpxD, lpxC, lpxH, acpP, lpxA